Biosynthesis of type II polyketide products in Maribacter sp. (strain HTCC2170 / KCCM 42371)
Subsystem of Path2Models BMID000000141001, a genome-scale metabolic model of Maribacter sp. (strain HTCC2170 / KCCM 42371). It holds 1 reaction and 1 gene.
The model assigns no subsystems; reactions are grouped by the KEGG pathway of their KEGG reaction, so a group may be only a fragment of its pathway. Arrows are two-way because the pipeline did not curate directions.

reaction | equation | compartment | EC | gene rule | PMID
FMNH2:NAD+ oxidoreductase | 2 H(+) + NADH(2-) + flavin mononucleotide <-> FMNH2 + NAD(+) | intracellular | 1.5.1.-, 1.5.1.29, 1.5.1.39, 1.5.1.41, 1.5.1.42 | MetaCyc_GH3X_2587_MONOMER | -